Organism: Saccharomyces cerevisiae S288C
Source: YMDB

## Reactions of these enzymes among the pathway's metabolites
1. PA(14:0/14:1(9Z)) + Hydrogen Ion + Cytidine triphosphate => Pyrophosphate + CDP-DG(14:0/14:1(9Z)); enzyme: Phosphatidate cytidylyltransferase (CDS1), Phosphatidate cytidylyltransferase, mitochondrial (TAM41)
2. CDP-DG(14:0/14:1(9Z)) + Glycerol 3-phosphate => PGP(16:0/16:0) + Hydrogen Ion + Cytidine monophosphate; enzyme: CDP-diacylglycerol--glycerol-3-phosphate 3-phosphatidyltransferase (PGS1)
3. PGP(16:0/16:0) + water => phosphate + PG(16:0/16:0); enzyme: Phosphatidylglycerophosphatase GEP4, mitochondrial (GEP4)
4. PG(16:0/16:0) + CDP-DG(14:1(11Z)/24:1(11Z)) => Cytidine monophosphate + Hydrogen Ion + CL(14:0/14:1(9Z)/14:1(11Z)/24:1(11Z)); enzyme: Cardiolipin synthase (CRD1)
5. CL(14:0/14:1(9Z)/14:1(11Z)/24:1(11Z)) => 1-MLCL(0:0/16:0/16:0/16:0); enzyme: Cld1p (N1P9W4)
6. 2-MLCL(16:0/16:0/16:0/0:0) => CL(14:0/14:1(9Z)/14:1(11Z)/24:1(11Z)); enzyme: Taz1p (N1NWI7)

## Proteins
Probable 1-acyl-sn-glycerol-3-phosphate acyltransferase (SLC1, YDL052C, P33333); Glycerol-3-phosphate O-acyltransferase 1 (GPT1, YBL011W, P32784); Glycerol-3-phosphate O-acyltransferase 2 (GPT2, YKR067W, P36148); Lysophospholipid acyltransferase (ALE1, YOR175C, Q08548); CDP-diacylglycerol--glycerol-3-phosphate 3-phosphatidyltransferase (PGS1, YCL004W, P25578); Phosphatidate cytidylyltransferase (CDS1, YBR029C, P38221); Cardiolipin synthase (CRD1, YDL142C, Q07560); Lipase 5 (TGL5, YOR081C, Q12043); Lipase 4 (TGL4, YKR089C, P36165); Phosphatidylglycerophosphatase GEP4, mitochondrial (GEP4, YHR100C, P38812); Taz1p (N1NWI7); Cld1p (N1P9W4); Mitochondrial distribution and morphology protein 35 (MDM35, YKL053C-A, O60200); Mitochondrial distribution and morphology protein 10 (MDM10, YAL010C, P18409); Maintenance of mitochondrial morphology protein 1 (MMM1, YLL006W, P41800); Mitochondrial distribution and morphology protein 34 (MDM34, YGL219C, P53083); Phosphatidate cytidylyltransferase, mitochondrial (TAM41, YGR046W, P53230); Protein UPS1, mitochondrial (UPS1, YLR193C, Q05776); Lysophosphatidic acid:oleoyl-CoA acyltransferase 1 (LOA1, YPR139C, Q06508); Mitochondrial distribution and morphology protein 12 (MDM12, YOL009C, Q92328)

## Metabolites
Coenzyme A; Glycerol 3-phosphate; Pyrophosphate; LPA(16:0/0:0); Cytidine triphosphate; Palmityl-CoA; Dihydroxyacetone phosphate; Cytidine monophosphate; NADPH; NADP; hexadec-2-enoyl-CoA; palmitoyl-CoA; hydron; water; phosphate; PA(16:0/16:1(9Z)); CL(14:0/14:1(9Z)/14:1(11Z)/24:1(11Z)); 1-MLCL(0:0/16:0/16:0/16:0); 2-MLCL(16:0/16:0/16:0/0:0); CDP-DG(14:0/14:1(9Z)); CDP-DG(14:1(11Z)/24:1(11Z)); PA(14:0/14:1(9Z)); PGP(16:0/16:0); PG(16:0/16:0); Glycerone phosphate

Pathway: Cardiolipin Biosynthesis CL(14:0/14:1(9Z)/14:1(11Z)/24:1(11Z)) (PW008481)